1787.14 (emmamglass/ProbioticsAndWomensHealth): Phenylalanine, tyrosine and tryptophan biosynthesis
Organism: Mycobacterium szulgai
17 reactions and 26 genes.
The model file names no subsystems; reactions are grouped by the subsystem or pathway that their identifiers have in BiGG, VMH, KEGG or MetaCyc, so a group may be only a fragment of its pathway.
The model names genes by KEGG entries, such as mmes:MMSR116_04655. These are probably homologs, not this organism's own genes.

reaction | equation | compartment | EC | gene rule | PMID
rxn19253_c: L-Arogenate hydro-lyase (decarboxylating) | Pretyrosine + H+ → L-Phenylalanine + H2O + CO2 | cytosol | 4.2.1.51, 4.2.1.91 | mmes:MMSR116_04655 or cun:Cul210932_2191 or alq:C7Y71_000395 or mkn:MKAN_14330 or msm:MSMEG_3442 or ddn:DND132_2219 | -
rxn33706_c: 1-(2-Carboxyphenylamino)-1-deoxy-D-ribulose-5-phosphate | 1-(2-carboxyphenylamino)-1-deoxyribulose 5-phosphate + H+ → Indoleglycerol phosphate + H2O + CO2 | cytosol | 4.1.1.48 | mkn:MKAN_27920 | -
rxn33281_c: (1S,2R)-1-C-(Indol-3-Yl)Glycerol 3-Phosphate D-Glyceraldehyde-3-Phosphate-Lyase | Indoleglycerol phosphate ⇌ indol + Glyceraldehyde3-phosphate | cytosol | 4.1.2.8, 4.2.1.20 | mmi:MMAR_2415 or mmi:MMAR_2414 | -
rxn30979_c: L-Serine hydro-lyase (adding indoleglycerol-phosphate) | L-Serine + indol → L-Tryptophan + H2O | cytosol | 4.2.1.122, 4.2.1.20 | mmi:MMAR_2415 or mmi:MMAR_2414 | -
rxn38069_c: Dahpsyn-Rxn.N | H2O + Phosphoenolpyruvate + D-Erythrose4-phosphate → DAHP + Phosphate | cytosol | 2.5.1.54, 4.1.2.15 | sacg:FDZ84_20980 or mkn:MKAN_02785 | -
rxn32559_c: 3-Dehydroquinate-Synthase-Rxn.D | DAHP → Phosphate + 5-Dehydroquinate | cytosol | 4.2.3.4 | mii:BTJ40_14585 or mfj:MFLOJ_12440 | -
rxn30580_c: 3-DEHYDROQUINATE-DEHYDRATASE-RXN | 5-Dehydroquinate ⇌ 3-Dehydroshikimate + H2O | cytosol | 4.2.1.10 | mcz:BN45_50924 | -
rxn27110_c: Shikimate 5-Dehydrogenase | NADP + Shikimate ⇌ NADPH + H+ + 3-Dehydroshikimate | cytosol | 1.1.1.25, 1.1.1.282 | ptp:RCA23_c30470 or mkn:MKAN_26430 | -
rxn38710_c: ATP:shikimate 3-phosphotransferase | Shikimate + ATP ⇌ 3-phosphoshikimate + ADP + H+ | cytosol | 2.7.1.71 | mce:MCAN_25801 or mii:BTJ40_14585 | -
rxn33166_c: 3-Phosphoshikimate 1-Carboxyvinyltransferase | Phosphoenolpyruvate + 3-phosphoshikimate → Phosphate + 5-O--1-Carboxyvinyl-3-phosphoshikimate | cytosol | 2.5.1.19 | mmi:MMAR_1320 | -
rxn32460_c: Chorismate Synthase | 5-O--1-Carboxyvinyl-3-phosphoshikimate → Chorismate + Phosphate | cytosol | 4.2.3.5 | mshg:MSG_02002 | -
rxn33299_c: Chorismate Mutase | Chorismate → Prephenate | cytosol | 5.4.99.5 | msa:Mycsm_03377 or mmal:CKJ54_04660 | -
rxn33346_c: Prephenate Dehydratase | H+ + Prephenate → H2O + CO2 + Phenylpyruvate | cytosol | 4.2.1.51, 4.2.1.91 | mmes:MMSR116_04655 or cun:Cul210932_2191 or alq:C7Y71_000395 or mkn:MKAN_14330 or msm:MSMEG_3442 or ddn:DND132_2219 | -
rxn33078_c: Prephenate Dehydrogenase | NAD + Prephenate → NADH + CO2 + p-hydroxyphenylpyruvate | cytosol | 1.3.1.12 | mkn:MKAN_13840 | -
rxn38043_c: ANS | L-Glutamine + Chorismate → Anthranilate + Pyruvate + L-Glutamate + H+ | cytosol | 4.1.3.27 | sen:SACE_5354 or mkn:MKAN_27910 | -
rxn38274_c: ANPRT | Anthranilate + PRPP → N-5-phosphoribosyl-anthranilate + PPi + H+ | cytosol | 2.4.2.18 | mcx:BN42_40107 or daa:AKL17_1428 | -
rxn32242_c: Chorismate Pyruvate-Lyase (Amino-Accepting; Anthranilate-Forming) | NH3 + Chorismate → H2O + Pyruvate + H+ + Anthranilate | cytosol | 4.1.3.27 | sen:SACE_5354 or mkn:MKAN_27910 | -